One subsystem of A_muciniphila_BAA835 (cumbof/muODE), a genome-scale metabolic model of an organism or community that the file does not name: 24 reactions and 5 genes.

reaction | equation | compartment | EC | gene rule | PMID
D-Fructose-1,6-bisphosphate 1-phosphohydrolase | H2O + D-fructose-1,6-bisphosphate => Phosphate + D-fructose-6-phosphate | cytosol | 3.1.3.11 | - | -
D-Fructose 6-phosphate:D-glyceraldehyde-3-phosphate glycolaldehyde transferase | D-fructose-6-phosphate + Glyceraldehyde3-phosphate <=> D-Xylulose5-phosphate + D-Erythrose4-phosphate | cytosol | 2.2.1.1 | NC_010655_1_533 | -
D-Ribulose-5-phosphate 3-epimerase | D-Ribulose5-phosphate <=> D-Xylulose5-phosphate | cytosol | 5.1.3.1 | - | -
Sedoheptulose-7-phosphate:D-glyceraldehyde-3-phosphate glycolaldehyde transferase | Glyceraldehyde3-phosphate + Sedoheptulose7-phosphate <=> ribose-5-phosphate + D-Xylulose5-phosphate | cytosol | 2.2.1.1 | NC_010655_1_533 | -
D-ribose-5-phosphate aldose-ketose-isomerase | ribose-5-phosphate <=> D-Ribulose5-phosphate | cytosol | 5.3.1.6 | - | -
D-ribose-5-phosphate aldose-ketose-isomerase | alpha-D-Ribose 5-phosphate <=> D-Ribulose5-phosphate | cytosol | 5.3.1.6 | - | -
sedoheptulose-7-phosphate:D-glyceraldehyde-3-phosphate glycolaldehydetransferase | ribose-5-phosphate + Aminofructose 6-phosphate <=> Sedoheptulose7-phosphate + Iminoerythrose 4-phosphate | cytosol | 2.2.1.1 | NC_010655_1_533 | -
D-Sedoheptulose-7-phosphate:thiamin diphosphate glycolaldehydetransferase | TPP + Sedoheptulose7-phosphate <=> ribose-5-phosphate + 2-(1,2-Dihydroxyethyl)-TPP | cytosol | 2.2.1.1 | NC_010655_1_533 | -
D-xylulose-5-phosphate:thiamin diphosphate glycolaldehydetransferase | TPP + D-Xylulose5-phosphate <=> Glyceraldehyde3-phosphate + 2-(1,2-Dihydroxyethyl)-TPP | cytosol | 2.2.1.1 | NC_010655_1_533 | -
D-glyceraldehyde-3-phosphate aldose-ketose-isomerase | Glyceraldehyde3-phosphate <=> Glycerone-phosphate | cytosol | 5.3.1.1 | NC_010655_1_567 | -
D-fructose-1,6-bisphosphate D-glyceraldehyde-3-phosphate-lyase (glycerone-phosphate-forming) | D-fructose-1,6-bisphosphate <=> Glycerone-phosphate + Glyceraldehyde3-phosphate | cytosol | 4.1.2.13 | NC_010655_1_726 | -
Sedoheptulose 1,7-bisphosphate D-glyceraldehyde-3-phosphate-lyase | Sedoheptulose 1,7-bisphosphate <=> Glycerone-phosphate + D-Erythrose4-phosphate | cytosol | 4.1.2.13 | NC_010655_1_726 | -
D-Fructose 1-phosphate D-glyceraldehyde-3-phosphate-lyase | D-fructose-1-phosphate <=> Glycerone-phosphate + D-Glyceraldehyde | cytosol | 4.1.2.13 | NC_010655_1_726 | -
beta-D-fructose-1,6-bisphosphate D-glyceraldehyde-3-phosphate-lyase (glycerone-phosphate-forming) | 1,6-di-O-phosphonato-beta-D-fructofuranose <=> Glycerone-phosphate + Glyceraldehyde3-phosphate | cytosol | 4.1.2.13 | NC_010655_1_726 | -
D-Glyceraldehyde-3-phosphate:NAD+ oxidoreductase(phosphorylating) | Phosphate + NAD + Glyceraldehyde3-phosphate <=> H+ + NADH + 1,3-Bisphospho-D-glycerate | cytosol | 1.2.1.12 | NC_010655_1_1417 | -
D-Glyceraldehyde-3-phosphate:NADP+ oxidoreductase(phosphorylating) | H+ + NADPH + 1,3-Bisphospho-D-glycerate => Phosphate + NADP + Glyceraldehyde3-phosphate | cytosol | 1.2.1.13 | NC_010655_1_1417 | -
Sedoheptulose-7-phosphate:D-glyceraldehyde-3-phosphate glycolaldehyde transferase | Glyceraldehyde3-phosphate + Sedoheptulose7-phosphate <=> D-Xylulose5-phosphate + alpha-D-Ribose 5-phosphate | cytosol | 2.2.1.1 | NC_010655_1_533 | -
beta-D-Fructose 6-phosphate:D-glyceraldehyde-3-phosphate glycolaldehyde transferase | Glyceraldehyde3-phosphate + 6-O-phosphonato-beta-D-fructofuranose <=> D-Xylulose5-phosphate + D-Erythrose4-phosphate | cytosol | 2.2.1.1 | NC_010655_1_533 | -
sedoheptulose-7-phosphate:D-glyceraldehyde-3-phosphate glycolaldehydetransferase | Aminofructose 6-phosphate + alpha-D-Ribose 5-phosphate <=> Sedoheptulose7-phosphate + Iminoerythrose 4-phosphate | cytosol | 2.2.1.1 | NC_010655_1_533 | -
D-Sedoheptulose-7-phosphate:thiamin diphosphate glycolaldehydetransferase | TPP + Sedoheptulose7-phosphate <=> 2-(1,2-Dihydroxyethyl)-TPP + alpha-D-Ribose 5-phosphate | cytosol | 2.2.1.1 | NC_010655_1_533 | -
ATP:3-phospho-D-glycerate 1-phosphotransferase | ATP + 3-Phosphoglycerate <=> ADP + 1,3-Bisphospho-D-glycerate | cytosol | 2.7.2.3 | NC_010655_1_1418 | -
beta-D-Fructose 1,6-bisphosphate 1-phosphohydrolase | H2O + 1,6-di-O-phosphonato-beta-D-fructofuranose => Phosphate + 6-O-phosphonato-beta-D-fructofuranose | cytosol | 3.1.3.11 | - | -
Fructose-bisphosphatase | H2O + 1,6-di-O-phosphonato-beta-D-fructofuranose => Phosphate + D-fructose-6-phosphate | cytosol | 3.1.3.11 | - | -
Ribulose Phosphate 3 Epimerase | L-ribulose-5-phosphate <=> L-Xylulose 5-phosphate | cytosol | 5.1.3.1 | - | -

Genes: NC_010655_1_567, NC_010655_1_1417, NC_010655_1_533, NC_010655_1_726, NC_010655_1_1418

Subsystem: Calvin-Benson-Bassham cycle